L-lysine degradation I in an organism or community that the file does not name
Subsystem of filtered-Reactions.tbl (DriesClose/Validation-PaRMMoSaHN), a genome-scale metabolic model of an organism or community that the file does not name. It holds 3 reactions and 1 gene.

1. putrescine:2-oxoglutarate aminotransferase (rxn00856_c0), EC 2.6.1.82
   2-Oxoglutarate + Putrescine -> L-Glutamate + 4-Aminobutanal  (cytosol)
   Genes: MAHDIM_04745

2. 5-Aminopentanoate:2-oxoglutarate aminotransferase (rxn01631_c0), EC 2.6.1.48
   2-Oxoglutarate + 5-Aminopentanoate <-> L-Glutamate + 5-Oxopentanoate  (cytosol)
   Genes: MAHDIM_04745

3. rxn05118 (rxn05118_c0), EC 2.6.1.82
   4-Aminobutanal <-> H2O + 1-Pyrroline  (cytosol)
   Genes: MAHDIM_04745